Arginine and proline metabolism in Acetobacter senegalensis
Subsystem of KBase model GCF_001499615.1, a genome-scale metabolic model of Acetobacter senegalensis. It holds 20 reactions and 18 genes.
The model file names no subsystems; reactions are grouped by the subsystem or pathway that their identifiers have in BiGG, VMH, KEGG or MetaCyc, so a group may be only a fragment of its pathway.

- 2-Oxoglutarate + N-Acetylornithine <-> L-Glutamate + 2-Acetamido-5-oxopentanoate in the cytosol. N2-Acetyl-L-ornithine:2-oxoglutarate aminotransferase (EC 2.6.1.11), encoded by ASN_RS01600.
- ATP + L-Glutamate <-> ADP + L-Glutamyl 5-phosphate in the cytosol. ATP:L-glutamate 5-phosphotransferase (EC 2.7.2.11), encoded by proB.
- NADPH + H+ + L-Glutamyl 5-phosphate -> NADP + Phosphate + L-Glutamate5-semialdehyde in the cytosol. L-glutamate-5-semialdehyde:NADP+ 5-oxidoreductase (phosphorylating) (EC 1.2.1.41), encoded by ASN_RS09095.
- L-Glutamate5-semialdehyde -> H2O + H+ + 1-Pyrroline-5-carboxylate in the cytosol. L-glutamate 5-semialdehyde dehydratase (spontaneous), no gene assigned.
- FAD + L-Proline <-> FADH2 + 1-Pyrroline-5-carboxylate in the cytosol. Proline dehydrogenase (EC 1.5.99.8), encoded by putA.
- NADP + L-Proline <-> NADPH + 2 H+ + 1-Pyrroline-5-carboxylate in the cytosol. L-Proline:NADP+ 5-oxidoreductase (EC 1.5.1.2), encoded by proC.
- NAD + L-Proline <-> NADH + 2 H+ + 1-Pyrroline-5-carboxylate in the cytosol. L-Proline:NAD+ 5-oxidoreductase (EC 1.5.1.2), encoded by proC.
- H2O + NAD + L-Glutamate5-semialdehyde -> NADH + L-Glutamate + 2 H+ in the cytosol. L-Glutamate 5-semialdehyde:NAD+ oxidoreductase (EC 1.2.1.88, 1.5.1.12), encoded by putA.
- Acetyl-CoA + L-Glutamate -> CoA + H+ + N-Acetyl-L-glutamate in the cytosol. Acetyl-CoA:L-glutamate N-acetyltransferase (EC 2.3.1.1), encoded by argJ.
- L-Glutamate + N-Acetylornithine <-> Ornithine + N-Acetyl-L-glutamate in the cytosol. N2-Acetyl-L-ornithine:L-glutamate N-acetyltransferase (EC 2.3.1.35), encoded by argJ.
- Ornithine -> NH3 + L-Proline in the cytosol. L-ornithine ammonia-lyase (cyclizing; L-proline-forming) (EC 4.3.1.12), encoded by ASN_RS06320.
- H2O + N-Acetylornithine <-> Acetate + Ornithine in the cytosol. N2-Acetyl-L-ornithine amidohydrolase (EC 3.5.1.14, 3.5.1.16), encoded by argE.
- Ornithine + Carbamoylphosphate -> Phosphate + H+ + Citrulline in the cytosol. Carbamoyl-phosphate:L-ornithine carbamoyltransferase (EC 2.1.3.3), encoded by argF.
- Ornithine + H+ -> CO2 + Putrescine in the cytosol. L-ornithine carboxy-lyase (putrescine-forming) (EC 4.1.1.17), no gene assigned.
- ATP + N-Acetyl-L-glutamate <-> ADP + n-acetylglutamyl-phosphate in the cytosol. ATP:N-acetyl-L-glutamate 5-phosphotransferase (EC 2.7.2.8), encoded by argB.
- NADPH + H+ + n-acetylglutamyl-phosphate -> NADP + Phosphate + 2-Acetamido-5-oxopentanoate in the cytosol. N-acetyl-L-glutamate-5-semialdehyde:NADP+ 5-oxidoreductase (phosphrylating) (EC 1.2.1.38), encoded by ASN_RS02865 and argC.
- FAD + trans-4-Hydroxy-L-proline <-> FADH2 + 3-Hydroxy-L-1-pyrroline-5-carboxylate in the cytosol. trans-4-Hydroxy-L-proline:(acceptor) oxidoreductase (EC 1.5.-.-), encoded by putA.
- H2O + NADP + 4-Aminobutanal -> NADPH + 2 H+ + GABA in the cytosol. 4-Aminobutyraldehyde:NAD+ oxidoreductase (EC 1.2.1.3), encoded by ASN_RS02955 and ASN_RS05925 and ASN_RS09740.
- H2O + NAD + 4-Aminobutanal -> NADH + 2 H+ + GABA in the cytosol. 4-aminobutanal:NAD+ 1-oxidoreductase (EC 1.2.1.-, 1.2.1.19, 1.2.1.3), encoded by ASN_RS02955 and ASN_RS05925 and ASN_RS09740.
- H2O + 3 H+ + Allophanate -> 2 CO2 + 2 NH3 in the cytosol. Urea-1-carboxylate amidohydrolase (EC 3.5.1.54), encoded by atzF or (pxpB and ASN_RS15220).

Genes: proB, argJ, ASN_RS06320, putA, ASN_RS01600, argB, proC, argE, ASN_RS02955, ASN_RS05925, ASN_RS09740, ASN_RS09095, ASN_RS02865, argC, atzF, pxpB, ASN_RS15220, argF